Cysteine Metabolism in Wolbachia endosymbiont of Dactylopius coccus wDacA
Subsystem of EMBL GEMs Wolbachia endosymbiont of Dactylopius coccus wDacA, a genome-scale metabolic model of Wolbachia endosymbiont of Dactylopius coccus wDacA. It holds 8 reactions and 9 genes.
The model file names no subsystems; reactions are grouped by the subsystem or pathway that their identifiers have in BiGG, VMH, KEGG or MetaCyc, so a group may be only a fragment of its pathway.

1. Alanyl aminopeptidase (cys-gly) (AMPTASECG), EC 3.4.13.18
   Cys-Gly + H2O => L-Cysteine + Glycine  (cytosol)
   Genes: WP_064125023.1 or WP_064125570.1

2. Cysteine Desulfhydrase (CYSDS), EC 4.4.1.8
   L-Cysteine + H2O => Hydrogen sulfide + Ammonium + Pyruvate  (cytosol)
   Genes: WP_064124819.1

3. Cysteine desulfurase (CYSDSF)
   L-Cysteine => L-Alanine + Sulfur  (cytosol)
   Genes: WP_064125023.1

4. Sulfate adenyltransferase (SADT2), EC 2.7.7.4
   ATP + GTP + H2O + Sulfate => Adenosine 5'-phosphosulfate + GDP + Phosphate + Diphosphate  (cytosol)
   Genes: WP_064124683.1

5. Adenylyl-sulfate kinase (ADSK), EC 2.7.1.25
   Adenosine 5'-phosphosulfate + ATP => ADP + H+ + 3'-Phosphoadenylyl sulfate  (cytosol)
   Genes: WP_064125224.1

6. Phosphoadenylyl-sulfate reductase (thioredoxin) (PAPSR), EC 1.8.4.8
   3'-Phosphoadenylyl sulfate + Reduced thioredoxin => 2 H+ + Adenosine 3',5'-bisphosphate + Sulfite + Oxidized thioredoxin  (cytosol)
   Genes: WP_064125104.1

7. 3',5'-bisphosphate nucleotidase (BPNT), EC 3.1.3.7
   H2O + Adenosine 3',5'-bisphosphate => AMP + Phosphate  (cytosol)
   Genes: WP_064125253.1

8. Phosphoadenylyl-sulfate reductase (glutaredoxin) (PAPSR2), EC 1.8.4.8
   Glutaredoxin (reduced) + 3'-Phosphoadenylyl sulfate => Glutaredoxin (oxidized) + 2 H+ + Adenosine 3',5'-bisphosphate + Sulfite  (cytosol)
   Genes: WP_064125389.1 or WP_064125408.1

Genes: WP_064125224.1, WP_064125023.1, WP_064125570.1, WP_064125253.1, WP_064124819.1, WP_064125104.1, WP_064125389.1, WP_064125408.1, WP_064124683.1